One subsystem of 1496.3081.PATRIC.KEGGprot.bhi (csbl/cdifficile_diet_interactions), a genome-scale metabolic model of an organism or community that the file does not name: 15 reactions and 30 genes.
The model file names no subsystems; reactions are grouped by the subsystem or pathway that their identifiers have in BiGG, VMH, KEGG or MetaCyc, so a group may be only a fragment of its pathway.
Identifiers like pdc:CDIF630_01005 are KEGG genes, often of other species, which seem to stand in for this genome's matching genes.

reaction | equation | compartment | EC | gene rule | PMID
1,4-alpha-D-Glucan:orthophosphate alpha-D-glucosyltransferase | Amylose + Glucose-1-phosphate <-> Starch + Phosphate | cytosol | 2.4.1.1 | pdc:CDIF630_01005 or theu:HPC62_18380 | -
R06212 | Sucrose + Protein N-pros-phosphohistidine <-> 6-Phosphosucrose + Protein histidine | cytosol | 2.7.1.69 | lam:LA2_02070 or tsg:HLK68_05935 or rum:CK1_30570 or arf:AR1Y2_1023 or cac:CA_C0423 or lack:FLP15_11705 | -
Beta-Fructofuranosidase | H2O + 6-Phosphosucrose <-> D-glucose-6-phosphate + D-Fructose | cytosol | 3.2.1.26 | cdc:CD196_1725 | -
rxn11965 | TRHL + Protein N-pros-phosphohistidine <-> Trehalose 6-phosphate + Protein histidine | cytosol | 2.7.1.69 | cpas:Clopa_0496 or lali:LA20249_07655 or pdc:CDIF630_03341 or cdf:CD630_31030 or cdc:CD196_2357 | -
Alpha,Alpha-Trehalose-6-Phosphate Phosphoglucohydrolase | Trehalose 6-phosphate + H2O <-> ALPHA-D-GLUCOSE + 6-O-phosphonato-alpha-D-glucopyranose | cytosol | 3.2.1.122 | cdf:CD630_30910 or csr:Cspa_c24090 or cdf:CD630_30600 or elp:P12B_c3817 or cdf:CD630_25090 or cdf:CD630_08640 | -
maltose glucohydrolase | Maltose + H2O <-> 2 ALPHA-D-GLUCOSE | cytosol | 3.2.1.20 | bif:N288_07385 | -
R06088 | H2O + Sucrose <-> FRUCTOSE + ALPHA-D-GLUCOSE | cytosol | 3.2.1.20, 3.2.1.26, 3.2.1.48 | bif:N288_07385 or cdc:CD196_1725 | -
Maltose:phosphate 1-beta-D-glucosyltransferase | beta-D-Glucose 1-phosphate + ALPHA-D-GLUCOSE -> Phosphate + Maltose | cytosol | 2.4.1.8 | cdf:CD630_21880 | -
Protein-N(pai)-phosphohistidine:sugar N(pai)-phosphotransferase | Maltose + Protein N-pros-phosphohistidine <-> maltose-6-phosphate + Protein histidine | cytosol | 2.7.1.69 | cdf:CD630_25100 or pdc:CDIF630_03341 or cdf:CD630_30610 or cdf:CD630_31030 or cdc:CD196_2357 | -
Maltose-6'-phosphate 6-phosphoglucohydrolase | H2O + maltose-6-phosphate <-> ALPHA-D-GLUCOSE + 6-O-phosphonato-alpha-D-glucopyranose | cytosol | 3.2.1.122 | cdf:CD630_30600 or elp:P12B_c3817 or cdf:CD630_25090 or cdf:CD630_08640 | -
Hexokinase | ATP + FRUCTOSE <-> ADP + H+ + 6-O-phosphonato-beta-D-fructofuranose | cytosol | 2.7.1.1, 2.7.1.4 | cdc:CD196_1726 | -
Adenosine Diphosphate Glucose Pyrophosphorylase | ATP + Glucose-1-phosphate -> ADPglucose + PPi | cytosol | 2.7.7.27 | cdf:CD630_08830 or cdf:CD630_08820 | -
beta-D-Glucose 1-phosphate 1,6-phosphomutase | beta-D-Glucose 1-phosphate <-> beta-D-Glucose 6-phosphate | cytosol | 5.4.2.6 | cdf:CD630_21890 or cbe:Cbei_1772 | -
D-Glucoside glucohydrolase | D-Glucoside + H2O <-> ROH + D-Glucose | cytosol | 3.2.1.21 | now:GBF35_11770 | -
Cellobiose Glucohydrolase | CELB + H2O <-> 2 beta-D-Glucose | cytosol | 3.2.1.21 | now:GBF35_11770 | -

Genes: pdc:CDIF630_01005, theu:HPC62_18380, lam:LA2_02070, tsg:HLK68_05935, rum:CK1_30570, arf:AR1Y2_1023, cac:CA_C0423, lack:FLP15_11705, cdf:CD630_30910, csr:Cspa_c24090, cdf:CD630_30600, elp:P12B_c3817, cdf:CD630_25090, cdf:CD630_08640, cpas:Clopa_0496, lali:LA20249_07655, pdc:CDIF630_03341, cdf:CD630_31030, cdc:CD196_2357, bif:N288_07385, cdc:CD196_1725, cdf:CD630_21880, cdf:CD630_08830, cdf:CD630_08820, cdf:CD630_25100, cdf:CD630_30610, cdf:CD630_21890, cbe:Cbei_1772, cdc:CD196_1726, now:GBF35_11770

Subsystem: Starch and sucrose metabolism